Ribosome biogenesis in eukaryotes - Burkholderiales bacterium GJ-E10
KEGG pathway bbag03008
Organism: Burkholderiales bacterium GJ-E10 (Prokaryotes > Bacteria > Betaproteobacteria > unclassified Burkholderiales)
Genes are placed on KEGG's reference pathway by orthology. The organism may not use every step.
Only part of this genome's gene assignments is listed here.
Class: Genetic Information Processing > Translation

[Genes]
E1O_17720: ribonuclease III [K03685; EC 3.1.26.3]
E1O_06250: oligoribonuclease [K13288; EC 3.1.-.-]
